# Cardiolipin Biosynthesis CL(8:0/20:0/i-21:0/23:0) (SMP0245920)

Organism: Homo sapiens
Category: Metabolite Pathway / Metabolic

## Summary
Cardiolipin (CL) is an important component of the inner mitochondrial membrane where it constitutes about 20% of the total lipid composition. It is essential for the optimal function of numerous enzymes that are involved in mitochondrial energy metabolism (Wikipedia). Cardiolipin biosynthesis occurs mainly in the mitochondria, but there also exists an alternative synthesis route for CDP-diacylglycerol that takes place in the endoplasmic reticulum. This second route may supplement this pathway. All membrane-localized enzymes are coloured dark green in the image. First, dihydroxyacetone phosphate (or glycerone phosphate) from glycolysis is used by the cytosolic enzyme glycerol-3-phosphate dehydrogenase [NAD(+)] to synthesize sn-glycerol 3-phosphate. Second, the mitochondrial outer membrane enzyme glycerol-3-phosphate acyltransferase esterifies an acyl-group to the sn-1 position of sn-glycerol 3-phosphate to form 1-acyl-sn-glycerol 3-phosphate (lysophosphatidic acid or LPA). Third, the enzyme 1-acyl-sn-glycerol-3-phosphate acyltransferase converts LPA into phosphatidic acid (PA or 1,2-diacyl-sn-glycerol 3-phosphate) by esterifying an acyl-group to the sn-2 position of the glycerol backbone. PA is then transferred to the inner mitochondrial membrane to continue cardiolipin synthesis. Fourth, magnesium-dependent phosphatidate cytidylyltransferase catalyzes the conversion of PA into CDP-diacylglycerol. Fifth, CDP-diacylglycerol--glycerol-3-phosphate 3-phosphatidyltransferase synthesizes phosphatidylglycerophosphate (PGP). Sixth, phosphatidylglycerophosphatase and protein-tyrosine phosphatase dephosphorylates PGP to form phosphatidylglycerol (PG). Last, cardiolipin synthase catalyzes the synthesis of cardiolipin by transferring a phosphatidyl group from a second CDP-diacylglycerol to PG. It requires a divalent metal cation cofactor.

## Reactions among these elements
1. Dihydroxyacetone phosphate + NADH => Glycerol 3-phosphate + NAD; catalyst: Glycerol-3-phosphate dehydrogenase [NAD(+)], cytoplasmic (GPD1)
2. Octanoyl-CoA + Glycerol 3-phosphate => Coenzyme A + LysoPA(8:0/0:0); catalyst: Glycerol-3-phosphate acyltransferase (GPAM)

## Proteins
Glycerol-3-phosphate dehydrogenase [NAD(+)], cytoplasmic (GPD1, P21695); 1-Acyl-sn-glycerol-3-phosphate acyltransferase epsilon (AGPAT5, Q9NUQ2); Phosphatidate cytidylyltransferase 2 (CDS2, O95674); CDP-diacylglycerol--glycerol-3-phosphate 3-phosphatidyltransferase, mitochondrial (PGS1, Q32NB8); Phosphatidylglycerophosphatase and protein-tyrosine phosphatase 1 (PTPMT1, Q8WUK0); Cardiolipin synthase (CRLS1, Q9UJA2); Glycerol-3-phosphate acyltransferase

## Genes in the diagram
GPAM

## Metabolites
Coenzyme A; Cytidine monophosphate; Cytidine triphosphate; Dihydroxyacetone phosphate; Eicosanoyl-CoA; Glycerol 3-phosphate; Hydrogen Ion; LysoPA(8:0/0:0); NAD; NADH; Octanoyl-CoA; PA(8:0/20:0); PG(16:0/16:0); Phosphate; Pyrophosphate; Water

## References
PMID 16678169, PMID 21173190, PMID 22409430, PMID 18238778, PMID 16460752, PMID 24549054, PMID 7772607, PMID 14702039, PMID 17974005